One subsystem of sbicolor_plastidial_model_noOrganellar (samseaver/omic_amn_mm), a genome-scale metabolic model of an organism or community that the file does not name: 3 reactions and 4 genes.
The model file names no subsystems; reactions are grouped by the subsystem or pathway that their identifiers have in BiGG, VMH, KEGG or MetaCyc, so a group may be only a fragment of its pathway.

1. chorismate:L-glutamine aminotransferase, EC 2.6.1.85
   L-Glutamine + Chorismate <-> ADC + L-Glutamate  (d0)
   Genes: Sobic.010G250200 and Sobic.010G250200

2. Tetrahydrofolate:L-glutamate gamma-ligase (ADP-forming), EC 6.3.2.17
   Tetrahydrofolate + ATP + L-Glutamate -> THF-L-glutamate + ADP + Phosphate + H+  (d0)
   Genes: Sobic.001G535500 or Sobic.001G201900

3. 4-amino-4-deoxychorismate lyase, EC 4.1.3.38
   ADC -> ABEE + Pyruvate + H+  (d0)
   Genes: Sobic.004G122800

Genes: Sobic.001G535500, Sobic.001G201900, Sobic.010G250200, Sobic.004G122800

Subsystem: Folate biosynthesis